One subsystem of Path2Models BMID000000141660, a genome-scale metabolic model of Staphylococcus aureus (strain COL): 20 reactions and 17 genes.
The model assigns no subsystems; reactions are grouped by the KEGG pathway of their KEGG reaction, so a group may be only a fragment of its pathway. Arrows are two-way because the pipeline did not curate directions.

- H2O + heme b + Farnesyl diphosphate ⇌ diphosphate(3-) + ferroheme o in the intracellular. protoheme IX farnesyltransferase (EC 2.5.1.-), encoded by SACOL1125.
- ferroheme o ⇌ heme a in the intracellular. R07412, encoded by SACOL1124.
- ATP + L-glutamate + tRNA(Glu) ⇌ diphosphate(3-) + AMP + L-glutamyl-tRNA(Glu) in the intracellular. L-glutamate:tRNA(Glu) ligase (AMP-forming) (EC 6.1.1.17, 6.1.1.24), encoded by SACOL0574.
- H(+) + NADPH + L-glutamyl-tRNA(Glu) ⇌ (S)-4-amino-5-oxopentanoic acid zwitterion + NADP(+) + tRNA(Glu) in the intracellular. L-glutamate-semialdehyde: NADP+ oxidoreductase(L-glutamyl-tRNA(Glu)-forming) (EC 1.2.1.70), encoded by SACOL1719.
- 5-aminolevulinate ⇌ (S)-4-amino-5-oxopentanoic acid zwitterion in the intracellular. (S)-4-Amino-5-oxopentanoate 4,5-aminomutase (EC 5.4.3.8), encoded by SACOL1714 or SACOL1922.
- 2 H(+) + heme b ⇌ Fe(2+) + Protoporphyrin in the intracellular. protoheme ferro-lyase (protoporphyrin-forming) (EC 4.99.1.1), encoded by SACOL1888.
- 4 H(+) + 4 Fe(2+) + dioxygen ⇌ 4 Fe(3+) + 2 H2O in the intracellular. Fe(II):oxygen oxidoreductase (EC 1.16.3.1), encoded by SACOL1952.
- Fe(3+) + 3 H2O + carbon monoxide(1+) + biliverdin(2-) + FAD + globin ⇌ FADH2 + 3 dioxygen + hemoglobin in the intracellular. Hemoglobin:oxygen oxidoreductase (alpha-methylene-oxydizing, hydroxylating) (EC 1.14.99.3), encoded by SACOL1146.
- 3 hydrogen peroxide + Protoporphyrin ⇌ protoporphyrinogen(2-) + 3 dioxygen in the intracellular. protoporphyrinogen-IX:oxygen oxidoreductase (EC 1.3.3.4), encoded by SACOL1887.
- 2 H(+) + dioxygen + coproporphyrinogen III(4-) ⇌ 2 CO(2) + 2 H2O + protoporphyrinogen(2-) in the intracellular. Coproporphyrinogen:oxygen oxidoreductase(decarboxylating) (EC 1.3.3.3), encoded by SACOL1640.
- 2 CO(2) + 2 5'-deoxyadenosine + protoporphyrinogen(2-) + 2 L-methionine zwitterion ⇌ 2 S-adenosyl-L-methionine + coproporphyrinogen III(4-) in the intracellular. coproporphyrinogen-III:S-adenosyl-L-methionine oxidoreductase(decarboxylating) (EC 1.3.99.22), encoded by SACOL1640.
- H(+) + 2 S-adenosyl-L-homocysteine + dihydrosirohydrochlorin ⇌ 2 S-adenosyl-L-methionine + uroporphyrinogen III(8-) in the intracellular. S-adenosyl-L-methionine:uroporphyrin-III C-methyltransferase (EC 2.1.1.107), encoded by SACOL2396.
- 4 H(+) + uroporphyrinogen III(8-) ⇌ 4 CO(2) + coproporphyrinogen III(4-) in the intracellular. Uroporphyrinogen-III carboxy-lyase (EC 4.1.1.37), encoded by SACOL1889.
- 4 H(+) + uroporphyrinogen I ⇌ 4 CO(2) + coproporphyrinogen I in the intracellular. Uroporphyrinogen I carboxy-lyase (EC 4.1.1.37), encoded by SACOL1889.
- H2O + uroporphyrinogen III(8-) ⇌ preuroporphyrinogen(8-) in the intracellular. Hydroxymethylbilane hydro-lyase(cyclizing) (EC 4.2.1.75), encoded by SACOL1716.
- H2O + 4 porphobilinogen(1-) ⇌ 4 NH4(+) + preuroporphyrinogen(8-) in the intracellular. porphobilinogen:(4-[2-carboxyethyl]-3-[carboxymethyl]pyrrol-2-yl)methyltransferase (hydrolysing) (EC 2.5.1.61, 4.2.1.24, 4.3.1.8), encoded by SACOL1717.
- Protoporphyrin + 3 Menaquinol ⇌ protoporphyrinogen(2-) + 3 Menaquinone in the intracellular. protoporphyrinogen IX:menaquinone oxidoreductase (EC 1.3.5.3), encoded by SACOL1887.
- H(+) + 2 H(+) + siroheme ⇌ Fe(2+) + sirohydrochlorin in the intracellular. S-Adenosyl-L-methionine:uroporphyrin-III C-methyltransferase (EC 4.99.1.4), encoded by SACOL2638.
- H(+) + NADH(2-) + sirohydrochlorin ⇌ NAD(+) + dihydrosirohydrochlorin in the intracellular. S-Adenosyl-L-methionine:uroporphyrin-III C-methyltransferase (EC 1.3.1.76, 2.1.1.107), encoded by SACOL2638.
- H(+) + 2 H2O + porphobilinogen(1-) ⇌ 2 5-aminolevulinate in the intracellular. 5-aminolevulinate hydro-lyase (adding 5-aminolevulinate and cyclizing; porphobilinogen-forming) (EC 4.2.1.24), encoded by SACOL1715.

Subsystem: Porphyrin and chlorophyll metabolism